reduced_model_S14 (LewisLabUCSD/iCHO3K): PROTEIN DEGRADATION
Organism: an organism or community that the file does not name
3 reactions and 1 gene.

- hdl (high-density lipoprotein) → 20 chsterol c + 160 cholesterol ester + hdl-remnant (high-density lipoprotein) in the extracellular space. Lipoprotein Lipase, encoded by Lpl.
- ldl (low-density lipoprotein) → 680 chsterol c + 1515 cholesterol ester + ldl-remnant (low-density lipoprotein) in the extracellular space. Lipoprotein Lipase, encoded by Lpl.
- 43 h2o + 43 atp c10h12n5o13p3 + mitoapo-acp → 3 l-alanine + 3 glycine + l-asparagine + 13 l-aspartate(1-) + 9 l-glutamate(1-) + l-argininium(1+) + 5 l-proline + 43 adp c10h12n5o10p2 + 43 phosphate + 3 l-glutamine + 3 l-serine + l-threonine + l-cysteine + 5 l-methionine + 3 l-phenylalanine + 4 l-tyrosine + 8 l-isoleucine + 10 l-leucine + 7 l-lysinium(1+) + 6 l-valine + l-histidine in the mitochondrion. Protein Degradation, no gene assigned.